One subsystem of AGORA2 Bacillus cereus BDRD ST24, a genome-scale metabolic model of Bacillus cereus BDRD ST24, version 2.01: 13 reactions and 29 genes.

1. Phosphoacetylglucosamine Mutase, EC 5.4.2.3
   N-acetyl-D-glucosamine 6-phosphate(2-) ⇌ N-Acetyl-D-glucosamine 1-phosphate  (cytosol)
   Genes: WP_001046079.1 or BCERE0012_RS19560

2. UDP-N-Acetylglucosamine Diphosphorylase, EC 2.7.7.23
   N-Acetyl-D-glucosamine 1-phosphate + H+ + UTP → Diphosphate + UDP-N-acetyl-alpha-D-glucosamine(2-)  (cytosol)
   Genes: 526974.3.1297_5_4.peg

3. UDP-N-acetylglucosamine 2-epimerase, EC 5.1.3.14
   UDP-N-acetyl-alpha-D-glucosamine(2-) ⇌ UDP-N-acetyl-D-mannosamine  (cytosol)
   Genes: WP_000140145.1 or BCERE0012_RS24990

4. beta-1,4-N-acetylmannosaminyltransferase, EC 2.4.1.187
   UDP-N-acetyl-D-mannosamine + Undecaprenyl diphospho N-acetyl-glucosamine ⇌ N-Acetyl-beta-D-mannosaminyl-1,4-N-acetyl-D- glucosaminyldiphosphoundecaprenol + H+ + UDP  (cytosol)
   Genes: BCERE0012_RS13500 or BCERE0012_RS25580

5. UDP-N-acetyl-D-mannosamine oxidoreductase, EC 1.1.1.336
   H2O + 2 NAD+ + UDP-N-acetyl-D-mannosamine → 3 H+ + 2 NADH + UDP-N-acetyl-D-mannosaminouronate  (cytosol)
   Genes: WP_001088921.1

6. UDP-N-acetyl-D-glucosamine 2-epimerase (Hydrolysis), EC 3.2.1.183, 5.1.3.14, 5.1.3.7
   H2O + UDP-N-acetyl-alpha-D-glucosamine(2-) ⇌ N-acetyl-D-mannosamine + H+ + UDP  (cytosol)
   Genes: WP_000140145.1 or BCERE0012_RS24990

7. UDP-N-Acetylglucosamine 4-Epimerase, EC 5.1.3.7
   UDP-N-acetyl-alpha-D-glucosamine(2-) ⇌ UDP-N-acetyl-D-galactosamine(2-)  (cytosol)
   Genes: BCERE0012_RS26210 or WP_000996541.1 or WP_001230820.1 or WP_000037020.1 or WP_002164601.1 or BCERE0012_RS15825 or WP_000723125.1 or BCERE0012_RS01390

8. UDP-N-acetylglucosamine 1-carboxyvinyltransferase (EC 2.5.1.7)
   Phosphoenolpyruvate + UDP-N-acetyl-alpha-D-glucosamine(2-) ⇌ phosphate + UDP-N-acetyl-3-O-(1-carboxyvinyl)-D-glucosamine  (cytosol)
   Genes: WP_000413254.1 or WP_000411274.1 or BCERE0012_RS26020 or BCERE0012_RS25375

9. N-Acetylglucosamine-6-Phosphate Deacetylase, EC 3.5.1.25
   N-acetyl-D-glucosamine 6-phosphate(2-) + H2O → Acetate + D-Glucosamine 6-phosphate  (cytosol)
   Genes: BCERE0012_RS19380 or WP_002179749.1

10. Glucosamine-6-Phosphate Deaminase, EC 3.5.99.6
   D-Glucosamine 6-phosphate + H2O → D-Fructose 6-phosphate + Ammonium  (cytosol)
   Genes: WP_001024210.1 or BCERE0012_RS19375

11. Glutamine-Fructose-6-Phosphate Transaminase, EC 2.6.1.16
   D-Fructose 6-phosphate + L-glutamine → D-Glucosamine 6-phosphate + L-glutamate  (cytosol)
   Genes: 526974.3.2909.peg

12. CDPglucose 4,6-hydro-lyase, EC 4.2.1.45
   CDPglucose → CDP-4-dehydro-6-deoxy-D-glucose + H2O  (cytosol)
   Genes: (BCERE0012_RS16510 or BCERE0012_RS15835) or (BCERE0012_RS17320 or WP_000416944.1)

13. UDPglucosamine 4-epimerase
   UDP-glucosamine ⇌ UDP-galactosamine  (cytosol)
   Genes: BCERE0012_RS15825 or WP_000723125.1 or BCERE0012_RS01390 or BCERE0012_RS26210 or WP_000996541.1 or WP_001230820.1 or WP_002164601.1 or WP_000037020.1

Genes: WP_001046079.1, BCERE0012_RS19560, BCERE0012_RS19380, WP_002179749.1, BCERE0012_RS16510, BCERE0012_RS15835, BCERE0012_RS17320, WP_000416944.1, BCERE0012_RS15825, WP_000723125.1, BCERE0012_RS01390, BCERE0012_RS26210, WP_000996541.1, WP_001230820.1, WP_002164601.1, WP_000037020.1, WP_001024210.1, BCERE0012_RS19375, 526974.3.2909.peg, BCERE0012_RS13500, BCERE0012_RS25580, WP_001088921.1, WP_000140145.1, BCERE0012_RS24990, WP_000413254.1, WP_000411274.1, BCERE0012_RS26020, BCERE0012_RS25375, 526974.3.1297_5_4.peg

Subsystem: Aminosugar metabolism